succinate to cytochrome bd oxidase electron transfer in an organism or community that the file does not name
Subsystem of C_beijerinckii_791 (DriesClose/Validation-PaRMMoSaHN), a genome-scale metabolic model of an organism or community that the file does not name. It holds 6 reactions and 5 genes.

1. fumarate reductase, EC 1.3.5.4
   Fumarate + Menaquinol 8 -> Succinate + Menaquinone 8  (cytosol)
   Genes: HFBJIN_04425 and (HFBJIN_10700 or HFBJIN_10705) and HFBJIN_19330 and HFBJIN_21305

2. fumarate reductase complex (i.e. FRD, involved in anaerobic respiration, repressed in aerobic respiration), EC 1.3.5.1
   Succinate + Ubiquinone-8 -> Fumarate + Ubiquinol-8  (cytosol)
   Genes: HFBJIN_04425

3. fumarate reductase, EC 1.3.5.4
   Fumarate + 2-Demethylmenaquinol 8 -> Succinate + 2-Demethylmenaquinone 8  (cytosol)
   Genes: HFBJIN_04425 and (HFBJIN_10700 or HFBJIN_10705) and HFBJIN_19330 and HFBJIN_21305

4. Succinic dehydrogenase, EC 1.3.5.1
   Succinate + Ubiquinone-6 -> Fumarate + Ubiquinol-6  (cytosol)
   Genes: HFBJIN_04425

5. succinate dehydrogenase (menaquinol 7:0 proton), EC 1.3.5.4
   Fumarate [cytosol] + mql7 [extracellular space] <-> Succinate [cytosol] + Menaquinone 7 [extracellular space]
   Genes: HFBJIN_04425 and (HFBJIN_10700 or HFBJIN_10705) and HFBJIN_19330 and HFBJIN_21305

6. succinate dehydrogenase (methylmenaquinol 7: 0proton), EC 1.3.5.4
   Fumarate [cytosol] + methymenaquinol 7 [extracellular space] -> Succinate [cytosol] + methylmenaquinone 7 [extracellular space]
   Genes: HFBJIN_04425 and (HFBJIN_10700 or HFBJIN_10705) and HFBJIN_19330 and HFBJIN_21305